blankName (saracardoso/Metabolic_Models): Prostaglandin biosynthesis
Organism: Homo sapiens
61 reactions and 39 genes.

1. MAR01305, EC 1.14.99.1
   arachidonate + 2 O2 => prostaglandin G2  (endoplasmic reticulum)
   Genes: PTGS2 or PTGS1
   Evidence: PMID 4521806, 4776443 Closed in the default model.

2. MAR01307, EC 1.14.99.1
   2 H+ + prostaglandin G2 => H2O + prostaglandin H2  (endoplasmic reticulum)
   Genes: PTGS2 or PTGS1
   Evidence: PMID 4514999 Closed in the default model.

3. MAR01308, EC 5.3.99.4
   prostaglandin H2 => prostaglandin I2  (endoplasmic reticulum)
   Genes: PTGIS
   Evidence: PMID 15115769 Closed in the default model.

4. MAR01313, EC 5.3.99.5
   prostaglandin H2 => thromboxane A2  (endoplasmic reticulum)
   Genes: TBXAS1
   Evidence: PMID 7925341, 11465543 Closed in the default model.

5. MAR01315
   H2O + thromboxane A2 => thromboxane B2  (endoplasmic reticulum) Closed in the default model.

6. MAR01310
   6-oxo-prostaglandin F1alpha => H2O + prostaglandin I2  (endoplasmic reticulum)
   Evidence: PMID 10534257 Closed in the default model.

7. NAD Dependent 11-Hydroxythromboxane B2 Dehydrogenase
   11-dehydro-thromboxane B2 + H+ + NADH <=> NAD+ + thromboxane B2  (cytosol)

8. MAR01319
   6-oxo-prostaglandin E1 + H+ + NADH <=> 6-oxo-prostaglandin F1alpha + NAD+  (cytosol)

9. MAR01318
   6-oxo-prostaglandin F1alpha => H2O + prostaglandin I2  (cytosol) Closed in the default model.

10. MAR01320
   6-oxo-prostaglandin F1alpha + 2 H+ + 2 NADH <=> H2O + 2 NAD+ + prostaglandin F1alpha  (cytosol)

11. MAR01321, EC 4.2.1.-
   H2O + prostaglandin A2 <=> prostaglandin E2  (cytosol)
   Genes: RPP14 or SCARF2
   Evidence: PMID 10200320, 234423

12. MAR01324
   H2O + prostaglandin B2 <=> prostaglandin E2  (cytosol)
   Evidence: PMID 11447235

13. MAR01341, EC 3.1.-.-
   H2O + prostaglandin-PGE2-glyceryl ester <=> glycerol + H+ + prostaglandin E2  (cytosol)
   Evidence: PMID 11447235

14. MAR01342, EC 3.1.-.-
   H2O + prostaglandin-PGE2-1-glyceryl ester <=> glycerol + H+ + prostaglandin E2  (cytosol)
   Evidence: PMID 11447235

15. MAR01343, EC 3.1.-.-
   H2O + prostaglandin-PGE2-3-glyceryl ester <=> glycerol + H+ + prostaglandin E2  (cytosol)
   Evidence: PMID 11447235

16. MAR01347, EC 3.5.1.99
   2-arachidonoylglycerol + H2O <=> arachidonate + glycerol + H+  (cytosol)
   Genes: FAAH
   Evidence: PMID 12023533, 11585048

17. MAR01346, EC 3.5.1.99
   arachidonate + ethanolamine => anandamide + H2O  (cytosol)
   Genes: FAAH
   Evidence: PMID 11585048, 12023533, 12060782, 11585048

18. MAR01364
   arachidonate + O2- => 12-peroxy-(5Z,8Z,10E,14Z)-eicosatetraenoate + H+  (cytosol)
   Evidence: PMID 2123555 Closed in the default model.

19. MAR01365
   12-peroxy-(5Z,8Z,10E,14Z)-eicosatetraenoate + ascorbate + O2 => 11,15-cyclo-12,14-cycloperoxy-8-hydroperoxy-(5Z,9E)-eicosadienoate + monodehydroascorbate  (cytosol)
   Evidence: PMID 2123555

20. MAR01366
   11,15-cyclo-12,14-cycloperoxy-8-hydroperoxy-(5Z,9E)-eicosadienoate + 4 H+ <=> 11,15-cyclo-8,12,14-trihydroxy-(5Z,9E)-eicosadienoic acid + H2O  (cytosol)
   Evidence: PMID 2123555

21. MAR01322, EC 5.3.-.-
   prostaglandin A2 => prostaglandin C2  (cytosol)
   Evidence: PMID 234423 Closed in the default model.

22. MAR01323, EC 5.3.3.9
   prostaglandin B2 => prostaglandin C2  (cytosol)
   Evidence: PMID 234423 Closed in the default model.

23. MAR01328
   15-keto-prostaglandin F2alpha + H+ + NADH <=> NAD+ + prostaglandin F2alpha  (cytosol)

24. MAR01325, EC 1.1.1.188
   NAD+ + prostaglandin F2alpha => H+ + NADH + prostaglandin H2  (cytosol)
   Genes: AKR1C3

25. MAR01312, EC 5.3.99.3
   prostaglandin H2 => prostaglandin E2  (cytosol)
   Genes: PTGES3 or PTGES2 or PTGES
   Evidence: PMID 10922363 Closed in the default model.

26. MAR01330, EC 5.3.99.2
   prostaglandin H2 => prostaglandin D2  (cytosol)
   Genes: PTGDS or HPGDS Closed in the default model.

27. MAR01329, EC 1.1.1.188
   H+ + NADPH + prostaglandin D2 <=> NADP+ + prostaglandin F2alpha  (cytosol)
   Genes: AKR1C3

28. MAR01326, EC 1.1.1.188
   NADP+ + prostaglandin F2alpha => H+ + NADPH + prostaglandin H2  (cytosol)
   Genes: AKR1C3
   Evidence: PMID 12543809, 7948008

29. MAR01339, EC 5.3.99.5
   12(S)-HHT + H+ + malonic-dialdehyde <=> prostaglandin H2  (cytosol)
   Genes: TBXAS1
   Evidence: PMID 6812567, 6440597, 11097184, 6440597

30. MAR01327, EC 1.1.1.184, 1.1.1.189
   NADP+ + prostaglandin F2alpha => H+ + NADPH + prostaglandin E2  (cytosol)
   Genes: DHRS4 or CBR1 or CBR3 or AKR1C3

31. MAR01336
   15-dehydro-prostaglandin D2 + H+ + NADPH <=> NADP+ + prostaglandin D2  (cytosol)

32. MAR01338
   15-deoxy-delta-12,14-PGD2 + H2O <=> prostaglandin D2  (cytosol)

33. MAR01383
   9-deoxy-delta12-PGD2 + H2O <=> 2 H+ + prostaglandin D2  (cytosol)
   Evidence: PMID 9755286

34. MAR01333
   H2O + prostaglandin J2 <=> prostaglandin D2  (endoplasmic reticulum)
   Evidence: PMID 9755286, 10200320, 10200320, 11786541, 8521498, 8521498, 11786541

35. MAR01334
   15-deoxy-PGD2 + H2O => prostaglandin D2  (cytosol)
   Evidence: PMID 8521498, 11786541 Closed in the default model.

36. MAR01335
   delta-12-prostaglandin J2 + H2O => prostaglandin D2  (endoplasmic reticulum)
   Evidence: PMID 9755286 Closed in the default model.

37. MAR01337
   13,14-dihydro-15-keto-PGD2 <=> 15-dehydro-prostaglandin D2 + 2 H+  (cytosol)

38. MAR01344, EC 1.1.1.141
   15-oxo-prostaglandin E2-glyceryl ester + H+ + NADPH <=> NADP+ + prostaglandin-PGE2-glyceryl ester  (cytosol)
   Genes: HPGD

39. MAR01345
   H2O + prostaglandin-PGB2-glyceryl ester <=> prostaglandin-PGE2-glyceryl ester  (cytosol)
   Evidence: PMID 11447235

40. MAR01350, EC 1.14.99.1
   2-arachidonoylglycerol + O2 => 12-hydroperoxyeicosatetraenoate-glyceryl-ester  (cytosol)
   Genes: PTGS2 or PTGS1
   Evidence: PMID 12244105

41. MAR01370, EC 2.5.1.18
   GSH + prostaglandin A2 <=> S-(PGA2)-glutathione  (cytosol)
   Genes: MGST1 or GSTO2 or GSTP1 or MGST2 or GSTT2 or GSTZ1 or GSTT2B or GSTM1 or GSTM5 or GSTM3 or MGST3 or PTGES or GSTO1 or HPGDS or GSTM4 or GSTA4 or GSTA3 or GSTA5 or GSTK1 or GSTM2 or GSTA1 or GSTA2
   Evidence: PMID 9755286

42. MAR01374
   15-deoxy-delta-12,14-PGJ2 + H2O <=> delta-12-prostaglandin J2  (cytosol)

43. MAR01373
   delta-12-prostaglandin J2 <=> prostaglandin J2  (cytosol)

44. MAR01332
   H2O + prostaglandin J2 => prostaglandin D2  (cytosol)
   Evidence: PMID 9755286, 10200320, 10200320, 11786541, 8521498, 8521498, 11786541 Closed in the default model.

45. MAR01367, EC 1.1.1.188, 2.5.1.18
   GSH + prostaglandin J2 <=> S-(PGJ2)-glutathione  (cytosol)
   Genes: MGST1 or GSTO2 or GSTP1 or MGST2 or GSTT2 or GSTZ1 or GSTT2B or GSTM1 or GSTM5 or GSTM3 or MGST3 or PTGES or GSTO1 or HPGDS or GSTM4 or GSTA4 or GSTA3 or GSTA5 or AKR1C3 or GSTK1 or GSTM2 or GSTA1 or GSTA2
   Evidence: PMID 9755286, 9755286

46. MAR01375
   15-deoxy-prostaglandin J2 + H2O <=> prostaglandin J2  (cytosol)
   Evidence: PMID 10200320, 8521498, 11786541

47. MAR01379, EC 2.5.1.18
   delta-12-prostaglandin J2 + GSH <=> S-(9-deoxy-delta9,12-PGD2)-glutathione  (cytosol)
   Genes: MGST1 or GSTO2 or GSTP1 or MGST2 or GSTT2 or GSTZ1 or GSTT2B or GSTM1 or GSTM5 or GSTM3 or MGST3 or PTGES or GSTO1 or HPGDS or GSTM4 or GSTA4 or GSTA3 or GSTA5 or GSTK1 or GSTM2 or GSTA1 or GSTA2
   Evidence: PMID 9755286

48. MAR01382, EC 1.1.1.188
   H+ + NADPH + S-(9-deoxy-delta9,12-PGD2)-glutathione <=> NADP+ + S-(11-OH-9-deoxy-delta9,12-PGD2)-glutathione  (cytosol)
   Genes: AKR1C3
   Evidence: PMID 9755286

49. MAR01376
   15-deoxy-prostaglandin J2 + H2O => delta-12-prostaglandin J2  (cytosol)
   Evidence: PMID 11786541, 8521498, 11786541, 8521498 Closed in the default model.

50. MAR01384, EC 2.5.1.18
   9-deoxy-delta12-PGD2 + GSH <=> S-(9-deoxy-delta12-PGD2)-glutathione  (cytosol)
   Genes: MGST1 or GSTO2 or GSTP1 or MGST2 or GSTT2 or GSTZ1 or GSTT2B or GSTM1 or GSTM5 or GSTM3 or MGST3 or PTGES or GSTO1 or HPGDS or GSTM4 or GSTA4 or GSTA3 or GSTA5 or GSTK1 or GSTM2 or GSTA1 or GSTA2
   Evidence: PMID 9755286

51. MAR01387, EC 1.1.1.188
   H+ + NADPH + S-(9-deoxy-delta12-PGD2)-glutathione <=> NADP+ + S-(11-hydroxy-9-deoxy-delta12-PGD2)-glutathione  (cytosol)
   Genes: AKR1C3
   Evidence: PMID 9755286

52. MAR01388, EC 1.13.11.33
   dihomo-gamma-linolenate + O2 => 15-HpETrE  (cytosol)
   Genes: ALOX15 or ALOX15B Closed in the default model.

53. MAR01389
   15(S)-HETrE + H2O => 15-HpETrE + 2 H+  (cytosol)
   Evidence: PMID 10617998, 1329675 Closed in the default model.

54. MAR01390, EC 1.14.99.1
   dihomo-gamma-linolenate + 2 O2 => prostaglandin G1  (cytosol)
   Genes: PTGS2 or PTGS1
   Evidence: PMID 9115911, 9732298 Closed in the default model.

55. MAR01391, EC 1.14.99.1
   dihomo-gamma-linolenate + 2 O2 => prostaglandin G1  (endoplasmic reticulum)
   Genes: PTGS2 or PTGS1
   Evidence: PMID 9115911, 9732298

56. MAR01393, EC 1.14.99.1
   2 H+ + prostaglandin G1 <=> H2O + prostaglandin H1  (endoplasmic reticulum)
   Genes: PTGS2 or PTGS1

57. MAR01395, EC 4.2.1.-
   H2O + prostaglandin A1 <=> prostaglandin E1  (cytosol)
   Genes: RPP14 or SCARF2
   Evidence: PMID 234423

58. MAR01394, EC 5.3.99.3
   prostaglandin E1 => prostaglandin H1  (cytosol)
   Genes: PTGES3 or PTGES2 or PTGES
   Evidence: PMID 9732298, 9115911 Closed in the default model.

59. MAR01398, EC 2.5.1.18
   GSH + prostaglandin A1 <=> S-(PGA1)-glutathione  (cytosol)
   Genes: MGST1 or GSTO2 or GSTP1 or MGST2 or GSTT2 or GSTZ1 or GSTT2B or GSTM1 or GSTM5 or GSTM3 or MGST3 or PTGES or GSTO1 or HPGDS or GSTM4 or GSTA4 or GSTA3 or GSTA5 or GSTK1 or GSTM2 or GSTA1 or GSTA2
   Evidence: PMID 9755286

60. MAR01401, EC 5.3.3.9
   prostaglandin A1 => prostaglandin C1  (cytosol)
   Evidence: PMID 234423 Closed in the default model.

61. MAR01402, EC 5.3.3.9
   prostaglandin B1 => prostaglandin C1  (cytosol)
   Evidence: PMID 234423 Closed in the default model.